Benzoate degradation in Stenotrophomonas maltophilia (strain R551-3)
Subsystem of Path2Models BMID000000141139, a genome-scale metabolic model of Stenotrophomonas maltophilia (strain R551-3). It holds 13 reactions and 22 genes.
The model assigns no subsystems; reactions are grouped by the KEGG pathway of their KEGG reaction, so a group may be only a fragment of its pathway. Arrows are two-way because the pipeline did not curate directions.

1. (S)-3-Hydroxybutanoyl-CoA hydro-lyase, EC 4.2.1.-, 4.2.1.116, 4.2.1.17, 4.2.1.55
   H2O + crotonoyl-CoA(4-) <=> (S)-3-hydroxybutanoyl-CoA(4-)  (intracellular)
   Genes: Smal_2982 or Smal_1316 or MetaCyc_GH1H_221_MONOMER or MetaCyc_GH1H_222_MONOMER or MetaCyc_GH1H_1147_MONOMER or MetaCyc_GH1H_1353_MONOMER or MetaCyc_GH1H_1855_MONOMER or MetaCyc_GH1H_1884_MONOMER

2. (S)-3-Hydroxybutanoyl-CoA:NADP+ oxidoreductase, EC 1.1.1.157, 1.1.1.35
   H(+) + acetoacetyl-CoA(4-) + NADPH <=> (S)-3-hydroxybutanoyl-CoA(4-) + NADP(+)  (intracellular)
   Genes: Smal_1654 or Smal_2982

3. Acetyl-CoA:acetyl-CoA C-acetyltransferase, EC 2.3.1.16, 2.3.1.9
   CoA + acetoacetyl-CoA(4-) <=> 2 acetyl-CoA(4-)  (intracellular)
   Genes: Smal_0128 or Smal_2955

4. Succinyl-CoA:acetyl-CoA C-acyltransferase, EC 2.3.1.-, 2.3.1.16, 2.3.1.174
   CoA + 3-oxoadipyl-CoA(5-) <=> acetyl-CoA(4-) + succinyl-CoA(5-)  (intracellular)
   Genes: Smal_1653

5. acetaldehyde:NAD+ oxidoreductase (CoA-acetylating), EC 1.2.1.10
   H(+) + NADH(2-) + acetyl-CoA(4-) <=> CoA + acetaldehyde + NAD(+)  (intracellular)
   Genes: MetaCyc_GH1H_1367_MONOMER or MetaCyc_GH1H_1383_MONOMER or MetaCyc_GH1H_1780_MONOMER or MetaCyc_GH1H_1879_MONOMER or MetaCyc_GH1H_3565_MONOMER or MetaCyc_GH1H_4051_MONOMER

6. benzene,NADH:oxygene 1,2-oxidoreductase, EC 1.14.12.3
   H(+) + NADH(2-) + benzene + dioxygen <=> cis-1,2-dihydrobenzene-1,2-diol + NAD(+)  (intracellular)
   Genes: Smal_0994

7. 2-Carboxy-2,5-dihydro-5-oxofuran-2-acetate lyase (decyclizing), EC 5.5.1.2
   H(+) + 3-carboxy-cis,cis-muconate(3-) <=> 2-(carboxylatomethyl)-5-oxo-2,5-dihydro-2-furoate(2-)  (intracellular)

8. 4-Carboxymuconolactone carboxy-lyase, EC 4.1.1.44
   H(+) + 2-(carboxylatomethyl)-5-oxo-2,5-dihydro-2-furoate(2-) <=> CO(2) + 5-oxo-4,5-dihydro-2-furylacetate  (intracellular)
   Genes: Smal_0161 or MetaCyc_GH1H_161_MONOMER

9. 4-carboxymethylbut-3-en-4-olide enol-lactonohydrolase, EC 3.1.1.24
   H2O + 5-oxo-4,5-dihydro-2-furylacetate <=> H(+) + 3-oxoadipate  (intracellular)

10. 4-Oxalocrotonate carboxy-lyase, EC 4.1.1.77
   H(+) + (3E)-2-oxohex-3-enedioate <=> CO(2) + 2-Hydroxy-2,4-pentadienoate  (intracellular)

11. 2-hydroxymuconate-semialdehyde formylhydrolase, EC 3.7.1.9
   2-Hydroxymuconate semialdehyde + H2O <=> H(+) + formate + 2-Hydroxy-2,4-pentadienoate  (intracellular)
   Genes: MetaCyc_GH1H_2779_MONOMER

12. Protocatechuate:oxygen 3,4-oxidoreductase (decyclizing), EC 1.13.11.3
   2 H(+) + 3-carboxy-cis,cis-muconate(3-) <=> 3,4-dihydroxybenzoate + dioxygen  (intracellular)

13. Catechol:oxygen 2,3-oxidoreductase (decyclizing), EC 1.13.11.2
   H(+) + 2-Hydroxymuconate semialdehyde <=> H(+) + catechol + dioxygen  (intracellular)